Lactobacillus paracasei subsp. paracasei Lpp227 (Tjmoutinho/Lactobacillus): Retinol metabolism
Organism: Lacticaseibacillus paracasei subsp. paracasei Lpp227
4 reactions and 3 genes.
The model file names no subsystems; reactions are grouped by the subsystem or pathway that their identifiers have in BiGG, VMH, KEGG or MetaCyc, so a group may be only a fragment of its pathway.

reaction | equation | compartment | EC | gene rule | PMID
rxn01701_c: Palmitoyl-CoA:retinol O-acyltransferase | Palmitoyl-CoA + Retinol <=> CoA + Retinol palmitate | cytosol | 2.3.1.76 | 1256214_._3_._peg_._1459 | -
rxn06160_c: Acyl-CoA:retinol O-acyltransferase | Retinol + Acyl-CoA <=> CoA + H+ + Retinyl ester | cytosol | 2.3.1.76 | 1256214_._3_._peg_._1459 | -
rxn01530_c: Retinol:NAD+ oxidoreductase | NAD + Retinol <=> NADH + H+ + Retinal | cytosol | 1.1.1.1, 1.1.1.105 | 1256214_._3_._peg_._1064 or 1256214_._3_._peg_._2016 | -
rxn11892_c: Palmitoyl-CoA:retinol O-acyltransferase | Palmitoyl-CoA + 11-cis-Retinol <=> CoA + 11-cis-Retinyl palmitate | cytosol | 2.3.1.76 | 1256214_._3_._peg_._1459 | -

Genes: 1256214_._3_._peg_._1459, 1256214_._3_._peg_._1064, 1256214_._3_._peg_._2016